bja00860 in an organism or community that the file does not name
Subsystem of allWorkspace (diCenzo-Lab/011_2023_Soybean_FBA), a genome-scale metabolic model of an organism or community that the file does not name. It holds 8 reactions and 7 genes.
The model file names no subsystems; reactions are grouped by the subsystem or pathway that their identifiers have in BiGG, VMH, KEGG or MetaCyc, so a group may be only a fragment of its pathway.

1. Bacteroid_ALASm
   Bacteroid_gly + Bacteroid_h + Bacteroid_succoa -> Bacteroid_5aop + Bacteroid_co2 + Bacteroid_coa  (cytosol)
   Genes: Bacteroid_bll1200

2. Bacteroid_PPBNGS
   2 Bacteroid_5aop -> 2 Bacteroid_h2o + Bacteroid_h + Bacteroid_ppbng  (cytosol)
   Genes: Bacteroid_blr5037

3. Bacteroid_CPPPGO
   Bacteroid_cpppg3 + 2 Bacteroid_h + Bacteroid_o2 -> 2 Bacteroid_co2 + 2 Bacteroid_h2o + Bacteroid_pppg9  (cytosol)
   Genes: Bacteroid_bll2481

4. Bacteroid_HMBS
   Bacteroid_h2o + 4 Bacteroid_ppbng -> Bacteroid_hmbil + 4 Bacteroid_nh3  (cytosol)
   Genes: Bacteroid_blr2398

5. Bacteroid_UPP3S
   Bacteroid_hmbil -> Bacteroid_h2o + Bacteroid_uppg3  (cytosol)
   Genes: Bacteroid_bll0566

6. Bacteroid_UPPDC1
   4 Bacteroid_h + Bacteroid_uppg3 -> 4 Bacteroid_co2 + Bacteroid_cpppg3  (cytosol)
   Genes: Bacteroid_bll2399

7. Bacteroid_PPPGO
   3 Bacteroid_o2 + Bacteroid_pppg9 -> 3 Bacteroid_h2o2 + Bacteroid_ppp9  (cytosol)

8. Bacteroid_FCLT
   Bacteroid_fe2 + Bacteroid_ppp9 -> 2 Bacteroid_h + Bacteroid_pheme  (cytosol)
   Genes: Bacteroid_bll7752

Genes: Bacteroid_bll1200, Bacteroid_bll2481, Bacteroid_bll7752, Bacteroid_blr2398, Bacteroid_blr5037, Bacteroid_bll0566, Bacteroid_bll2399